Carbon metabolism - Corynebacterium atrinae
KEGG pathway catr01200
Organism: Corynebacterium atrinae (Prokaryotes > Bacteria > Actinomycetota > Corynebacterium)
The steps and any description are KEGG's general ones. This genome's genes are matched to them by orthology.
Class: Pathway map

## Pentose phosphate pathway (Pentose phosphate cycle) (module M00004, complete in this genome)
(1) beta-D-Glucose 6-phosphate => D-Glucono-1,5-lactone 6-phosphate. beta-D-Glucose 6-phosphate + NADP+ <=> D-Glucono-1,5-lactone 6-phosphate + NADPH + H+ (R02736, EC 1.1.1.363, 1.1.1.49). Catalysed by glucose-6-phosphate 1-dehydrogenase: zwf (CATRI_06860). Alternatively: beta-D-Glucose 6-phosphate + NAD+ <=> D-Glucono-1,5-lactone 6-phosphate + NADH + H+ (R10907, EC 1.1.1.363). Catalysed by glucose-6-phosphate 1-dehydrogenase: zwf.
(2) D-Glucono-1,5-lactone 6-phosphate => 6-Phospho-D-gluconate. D-Glucono-1,5-lactone 6-phosphate + H2O <=> 6-Phospho-D-gluconate (R02035, EC 3.1.1.31). Catalysed by 6-phosphogluconolactonase: pgl (CATRI_06870).
(3) 6-Phospho-D-gluconate => D-Ribulose 5-phosphate. 6-Phospho-D-gluconate + NADP+ <=> D-Ribulose 5-phosphate + CO2 + NADPH + H+ (R01528, EC 1.1.1.44). Catalysed by 6-phosphogluconate dehydrogenase: gndA (CATRI_06275). Alternatively: 6-Phospho-D-gluconate + NAD+ <=> D-Ribulose 5-phosphate + CO2 + NADH + H+ (R10221, EC 1.1.1.343). Catalysed by 6-phosphogluconate dehydrogenase: gndA.
(4) D-Ribulose 5-phosphate <=> D-Xylulose 5-phosphate (R01529, EC 5.1.3.1). Catalysed by ribulose-phosphate 3-epimerase: rpe (CATRI_06950).
(5) From the product of step 3: D-Ribulose 5-phosphate <=> D-Ribose 5-phosphate. D-Ribose 5-phosphate <=> D-Ribulose 5-phosphate (R01056, EC 5.3.1.6). Catalysed by ribose 5-phosphate isomerase B: rpiB (CATRI_09910).
(6) D-Ribose 5-phosphate + D-Xylulose 5-phosphate <=> Sedoheptulose 7-phosphate + D-Glyceraldehyde 3-phosphate. Sedoheptulose 7-phosphate + D-Glyceraldehyde 3-phosphate <=> D-Ribose 5-phosphate + D-Xylulose 5-phosphate (R01641, EC 2.2.1.1). Catalysed by transketolase: tkt (CATRI_06850).
(7) Sedoheptulose 7-phosphate + D-Glyceraldehyde 3-phosphate <=> D-Erythrose 4-phosphate + D-Fructose 6-phosphate (R08575, EC 2.2.1.2). Catalysed by transaldolase: tal (CATRI_06855).
(8) D-Erythrose 4-phosphate + D-Xylulose 5-phosphate <=> D-Fructose 6-phosphate + D-Glyceraldehyde 3-phosphate. D-Fructose 6-phosphate + D-Glyceraldehyde 3-phosphate <=> D-Erythrose 4-phosphate + D-Xylulose 5-phosphate (R01067, EC 2.2.1.1). Catalysed by transketolase: tkt.
(9) D-Fructose 6-phosphate <=> alpha-D-Glucose 6-phosphate. alpha-D-Glucose 6-phosphate <=> D-Fructose 6-phosphate (R13199, EC 5.3.1.9). Catalysed by glucose-6-phosphate isomerase: pgi (CATRI_03490).
(10) alpha-D-Glucose 6-phosphate <=> beta-D-Glucose 6-phosphate (R02739, EC 5.3.1.9). Catalysed by glucose-6-phosphate isomerase: pgi.

## Glycolysis (Embden-Meyerhof pathway), glucose => pyruvate (module M00001, complete in this genome)
(1) alpha-D-Glucose => alpha-D-Glucose 6-phosphate. ATP + alpha-D-Glucose <=> ADP + alpha-D-Glucose 6-phosphate (R01786, EC 2.7.1.2). Catalysed by glucokinase: glkA1 (CATRI_08815), glkA2 (CATRI_11355). Alternatively: Polyphosphate + alpha-D-Glucose <=> Polyphosphate + alpha-D-Glucose 6-phosphate (R02189, EC 2.7.1.63). Catalysed by polyphosphate glucokinase: ppgK (CATRI_07535).
(2) alpha-D-Glucose 6-phosphate <=> D-Fructose 6-phosphate. Reaction R13199 (pgi), as in step 9 of module M00004.
(3) D-Fructose 6-phosphate => D-Fructose 1,6-bisphosphate. ATP + D-Fructose 6-phosphate <=> ADP + D-Fructose 1,6-bisphosphate (R00756, EC 2.7.1.11). Catalysed by ATP-dependent phosphofructokinase / diphosphate-dependent phosphofructokinase: pfkA (CATRI_05485).
(4) D-Fructose 1,6-bisphosphate <=> Glycerone phosphate + D-Glyceraldehyde 3-phosphate (R01068, EC 4.1.2.13). Catalysed by fructose-bisphosphate aldolase, class II: fba (CATRI_11825).
(5) Glycerone phosphate <=> D-Glyceraldehyde 3-phosphate. D-Glyceraldehyde 3-phosphate <=> Glycerone phosphate (R01015, EC 5.3.1.1). Catalysed by triosephosphate isomerase (TIM): tpiA (CATRI_06890).
(6) D-Glyceraldehyde 3-phosphate <=> 3-Phospho-D-glyceroyl phosphate. D-Glyceraldehyde 3-phosphate + Orthophosphate + NAD+ <=> 3-Phospho-D-glyceroyl phosphate + NADH + H+ (R01061, EC 1.2.1.12). Catalysed by glyceraldehyde 3-phosphate dehydrogenase (phosphorylating): gap1 (CATRI_03945), gap2 (CATRI_06900).
(7) 3-Phospho-D-glyceroyl phosphate <=> 3-Phospho-D-glycerate. ATP + 3-Phospho-D-glycerate <=> ADP + 3-Phospho-D-glyceroyl phosphate (R01512, EC 2.7.2.3). Catalysed by phosphoglycerate kinase: pgk (CATRI_06895).
(8) 3-Phospho-D-glycerate <=> 2-Phospho-D-glycerate. 2-Phospho-D-glycerate <=> 3-Phospho-D-glycerate (R01518, EC 5.4.2.11). Catalysed by 2,3-bisphosphoglycerate-dependent phosphoglycerate mutase: gpmA (CATRI_01530).
(9) 2-Phospho-D-glycerate <=> Phosphoenolpyruvate. 2-Phospho-D-glycerate <=> Phosphoenolpyruvate + H2O (R00658, EC 4.2.1.11). Catalysed by enolase 1/2/3: eno (CATRI_04065).
(10) Phosphoenolpyruvate => Pyruvate. ATP + Pyruvate <=> ADP + Phosphoenolpyruvate (R00200, EC 2.7.1.40). Catalysed by pyruvate kinase: pyk1 (CATRI_08425), pyk2 (CATRI_12570).

## Citrate cycle (TCA cycle, Krebs cycle) (module M00009, complete in this genome)
(1) Acetyl-CoA + Oxaloacetate <=> Citrate. Citrate + CoA <=> Acetyl-CoA + H2O + Oxaloacetate (R00351, EC 2.3.3.1, 2.3.3.5). Catalysed by citrate synthase: gltA2 (CATRI_03385); 2-methylcitrate synthase: prpC2 (CATRI_02680).
(2) Citrate => Isocitrate. Citrate <=> cis-Aconitate + H2O (R01325, EC 4.2.1.3). Catalysed by aconitate hydratase A / 2-methylisocitrate dehydratase: acn (CATRI_06730). Then: Isocitrate <=> cis-Aconitate + H2O (R01900, EC 4.2.1.3). Catalysed by aconitate hydratase A / 2-methylisocitrate dehydratase: acn. Alternatively: Citrate <=> Isocitrate (R01324, EC 4.2.1.3). Catalysed by aconitate hydratase A / 2-methylisocitrate dehydratase: acn.
(3) Isocitrate => 2-Oxoglutarate. Isocitrate + NADP+ <=> Oxalosuccinate + NADPH + H+ (R01899, EC 1.1.1.42). Catalysed by isocitrate dehydrogenase: icd (CATRI_02555). Then: Oxalosuccinate <=> 2-Oxoglutarate + CO2 (R00268, EC 1.1.1.42). Catalysed by isocitrate dehydrogenase: icd. Alternatively: Isocitrate + NADP+ <=> 2-Oxoglutarate + CO2 + NADPH + H+ (R00267, EC 1.1.1.42). Catalysed by isocitrate dehydrogenase: icd.
(4) 2-Oxoglutarate + Enzyme N6-(lipoyl)lysine => [Dihydrolipoyllysine-residue succinyltransferase] S-succinyldihydrolipoyllysine. 2-Oxoglutarate + Thiamin diphosphate <=> 3-Carboxy-1-hydroxypropyl-ThPP + CO2 (R00621, EC 1.2.4.2). Catalysed by multifunctional 2-oxoglutarate metabolism enzyme: odhA (CATRI_04865). Then: 3-Carboxy-1-hydroxypropyl-ThPP + Enzyme N6-(lipoyl)lysine <=> [Dihydrolipoyllysine-residue succinyltransferase] S-succinyldihydrolipoyllysine + Thiamin diphosphate (R03316, EC 1.2.4.2). Catalysed by multifunctional 2-oxoglutarate metabolism enzyme: odhA. Alternatively: 2-Oxoglutarate + Enzyme N6-(lipoyl)lysine <=> [Dihydrolipoyllysine-residue succinyltransferase] S-succinyldihydrolipoyllysine + CO2 (R01700, EC 1.2.4.2). Catalysed by multifunctional 2-oxoglutarate metabolism enzyme: odhA.
(5) [Dihydrolipoyllysine-residue succinyltransferase] S-succinyldihydrolipoyllysine => Succinyl-CoA + Enzyme N6-(dihydrolipoyl)lysine. Succinyl-CoA + Enzyme N6-(dihydrolipoyl)lysine <=> CoA + [Dihydrolipoyllysine-residue succinyltransferase] S-succinyldihydrolipoyllysine (R02570, EC 2.3.1.61). Catalysed by multifunctional 2-oxoglutarate metabolism enzyme: odhA.
(6) Enzyme N6-(dihydrolipoyl)lysine => Enzyme N6-(lipoyl)lysine. Enzyme N6-(dihydrolipoyl)lysine + NAD+ <=> Enzyme N6-(lipoyl)lysine + NADH + H+ (R07618, EC 1.8.1.4). Catalysed by dihydrolipoyl dehydrogenase: lpd (CATRI_01425).
(7) Succinyl-CoA <=> Succinate. Succinyl-CoA + Acetate <=> Acetyl-CoA + Succinate (R10343, EC 2.8.3.18). Catalysed by succinyl-CoA:acetate CoA-transferase: cat1 (CATRI_11030).
(8) Succinate <=> Fumarate. Quinone + Succinate <=> Hydroquinone + Fumarate (R02164, EC 1.3.5.1). Catalysed by succinate dehydrogenase flavoprotein subunit: frdA (CATRI_01440); succinate dehydrogenase iron-sulfur subunit: frdB (CATRI_01445); succinate dehydrogenase cytochrome b subunit: CATRI_01435.
(9) Fumarate <=> (S)-Malate. (S)-Malate <=> Fumarate + H2O (R01082, EC 4.2.1.2). Catalysed by fumarate hydratase, class II: fumC (CATRI_04235).
(10) (S)-Malate => Oxaloacetate. (S)-Malate + NAD+ <=> Oxaloacetate + NADH + H+ (R00342, EC 1.1.1.37). Catalysed by malate dehydrogenase: mdh (CATRI_09730). Alternatively: (S)-Malate + Quinone <=> Oxaloacetate + Hydroquinone (R00361, EC 1.1.5.4). Catalysed by malate dehydrogenase (quinone): mqo (CATRI_08040).

## Methylcitrate cycle (module M00982, complete in this genome)
(1) Oxaloacetate + Propanoyl-CoA <=> 2-Methylcitrate. 2-Methylcitrate + CoA <=> Propanoyl-CoA + Oxaloacetate + H2O (R00931, EC 2.3.3.5). Catalysed by 2-methylcitrate synthase: prpC2.
(2) 2-Methylcitrate => 2-Methyl-trans-aconitate. Reaction R11263. No gene is listed for this step.
(3) 2-Methyl-trans-aconitate => (Z)-But-2-ene-1,2,3-tricarboxylate. Reaction R11264. No gene is listed for this step.
* Alternative to steps 2-3: 2-Methylcitrate => (Z)-But-2-ene-1,2,3-tricarboxylate. 2-Methylcitrate <=> (Z)-But-2-ene-1,2,3-tricarboxylate + H2O (R04424, EC 4.2.1.79). Catalysed by 2-methylcitrate dehydratase: prpD (CATRI_02670).
(4) (Z)-But-2-ene-1,2,3-tricarboxylate <=> (2S,3R)-3-Hydroxybutane-1,2,3-tricarboxylate. (2S,3R)-3-Hydroxybutane-1,2,3-tricarboxylate <=> (Z)-But-2-ene-1,2,3-tricarboxylate + H2O (R04425, EC 4.2.1.99). Catalysed by aconitate hydratase A / 2-methylisocitrate dehydratase: acn.
(5) (2S,3R)-3-Hydroxybutane-1,2,3-tricarboxylate <=> Succinate. (2S,3R)-3-Hydroxybutane-1,2,3-tricarboxylate <=> Pyruvate + Succinate (R00409, EC 4.1.3.30). Catalysed by isocitrate/methylisocitrate lyase: aceA (CATRI_03855); methylisocitrate lyase: bcpA (CATRI_02675).
(6) Succinate <=> Fumarate. Reaction R02164 (frdA, frdB, CATRI_01435), as in step 8 of module M00009.
(7) Fumarate <=> (S)-Malate. Reaction R01082 (fumC), as in step 9 of module M00009.
(8) (S)-Malate => Oxaloacetate. Reaction R00342 (mdh), as in step 10 of module M00009. Alternatively: Reaction R00361 (mqo), as in step 10 of module M00009.

## Glyoxylate cycle (module M00012, complete in this genome)
(1) Acetyl-CoA + Oxaloacetate <=> Citrate. Reaction R00351 (gltA2, prpC2), as in step 1 of module M00009.
(2) Citrate => cis-Aconitate. Reaction R01325 (acn), as in step 2 of module M00009.
(3) cis-Aconitate => Isocitrate. Reaction R01900 (acn), as in step 2 of module M00009.
(4) Isocitrate => Glyoxylate. Isocitrate <=> Succinate + Glyoxylate (R00479, EC 4.1.3.1). Catalysed by isocitrate/methylisocitrate lyase: aceA.
(5) Acetyl-CoA + Glyoxylate <=> (S)-Malate. (S)-Malate + CoA <=> Acetyl-CoA + H2O + Glyoxylate (R00472, EC 2.3.3.9). Catalysed by malate synthase: glcB (CATRI_03850).
(6) (S)-Malate <=> Oxaloacetate. Reaction R00342 (mdh), as in step 10 of module M00009.

## Glycine cleavage system (module M00621, complete in this genome)
(1) Glycine + Lipoylprotein <=> [Protein]-S8-aminomethyldihydrolipoyllysine + CO2 (R03425, EC 1.4.4.2). Catalysed by glycine cleavage system P protein (glycine dehydrogenase): gcvP (CATRI_08920).
(2) [Protein]-S8-aminomethyldihydrolipoyllysine + Tetrahydrofolate <=> Dihydrolipoylprotein + 5,10-Methylenetetrahydrofolate + Ammonia (R04125, EC 2.1.2.10). Catalysed by glycine cleavage system T protein (aminomethyltransferase): gcvT (CATRI_08925).
(3) Dihydrolipoylprotein => Lipoylprotein. Dihydrolipoylprotein + NAD+ <=> Lipoylprotein + NADH + H+ (R03815, EC 1.8.1.4). Catalysed by dihydrolipoyl dehydrogenase: lpd.
(4) From the substrate of step 2: Glycine + Tetrahydrofolate => Ammonia + 5,10-Methylenetetrahydrofolate. Glycine + Tetrahydrofolate + NAD+ <=> 5,10-Methylenetetrahydrofolate + Ammonia + CO2 + NADH + H+ (R01221, EC 1.4.1.27). Catalysed by glycine cleavage system P protein (glycine dehydrogenase): gcvP; dihydrolipoyl dehydrogenase: lpd; glycine cleavage system T protein (aminomethyltransferase): gcvT; glycine cleavage system H protein: gcvH (CATRI_08930).

## Serine biosynthesis, glycerate-3P => serine (module M00020, complete in this genome)
(1) 3-Phospho-D-glycerate => 3-Phosphonooxypyruvate. 3-Phospho-D-glycerate + NAD+ <=> 3-Phosphonooxypyruvate + NADH + H+ (R01513, EC 1.1.1.95). Catalysed by D-3-phosphoglycerate dehydrogenase / 2-oxoglutarate reductase: serA (CATRI_05610).
(2) 3-Phosphonooxypyruvate => O-Phospho-L-serine. O-Phospho-L-serine + 2-Oxoglutarate <=> 3-Phosphonooxypyruvate + L-Glutamate (R04173, EC 2.6.1.52). Catalysed by phosphoserine aminotransferase: serC (CATRI_03380).
(3) O-Phospho-L-serine => L-Serine. O-Phospho-L-serine + H2O <=> L-Serine + Orthophosphate (R00582, EC 3.1.3.3). Catalysed by phosphoserine phosphatase: serB3 (CATRI_10720).

## Cysteine biosynthesis, serine => cysteine (module M00021, complete in this genome)
(1) L-Serine => O-Acetyl-L-serine. L-Serine + Acetyl-CoA <=> O-Acetyl-L-serine + CoA (R00586, EC 2.3.1.30). Catalysed by serine O-acetyltransferase: cysE (CATRI_10960).
(2) O-Acetyl-L-serine + Hydrogen sulfide => L-Cysteine. O-Acetyl-L-serine + Hydrogen sulfide <=> L-Cysteine + Acetate (R00897, EC 2.5.1.47). Catalysed by cysteine synthase: cysK1 (CATRI_10955).

## Phosphate acetyltransferase-acetate kinase pathway, acetyl-CoA => acetate (module M00579, complete in this genome)
(1) Acetyl-CoA <=> Acetyl phosphate. Acetyl-CoA + Orthophosphate <=> CoA + Acetyl phosphate (R00230, EC 2.3.1.8). Catalysed by phosphate acetyltransferase: pta (CATRI_11775).
(2) Acetyl phosphate <=> Acetate. ATP + Acetate <=> ADP + Acetyl phosphate (R00315, EC 2.7.2.1). Catalysed by acetate kinase: ackA (CATRI_11770).

## Reductive pentose phosphate cycle (Calvin cycle) (module M00165, partly present)
(1) CO2 + D-Ribulose 1,5-bisphosphate => 3-Phospho-D-glycerate. Reaction R00024. No gene is listed for this step.
(2) 3-Phospho-D-glycerate <=> 3-Phospho-D-glyceroyl phosphate. Reaction R01512 (pgk), as in step 7 of module M00001.
(3) 3-Phospho-D-glyceroyl phosphate <=> D-Glyceraldehyde 3-phosphate. Reaction R01061 (gap1, gap2), as in step 6 of module M00001.
(4) D-Glyceraldehyde 3-phosphate <=> Glycerone phosphate. Reaction R01015 (tpiA), as in step 5 of module M00001.
(5) D-Glyceraldehyde 3-phosphate + Glycerone phosphate <=> D-Fructose 1,6-bisphosphate. Reaction R01068 (fba), as in step 4 of module M00001.
(6) D-Fructose 1,6-bisphosphate => D-Fructose 6-phosphate. D-Fructose 1,6-bisphosphate + H2O <=> D-Fructose 6-phosphate + Orthophosphate (R00762, EC 3.1.3.11). Catalysed by fructose-1,6-bisphosphatase II: glpX (CATRI_04240).
(7) D-Fructose 6-phosphate + D-Glyceraldehyde 3-phosphate <=> D-Erythrose 4-phosphate + D-Xylulose 5-phosphate. Reaction R01067 (tkt), as in step 8 of module M00004.
(8) D-Erythrose 4-phosphate + Glycerone phosphate => Sedoheptulose 1,7-bisphosphate. Sedoheptulose 1,7-bisphosphate <=> Glycerone phosphate + D-Erythrose 4-phosphate (R01829, EC 4.1.2.13). Catalysed by fructose-bisphosphate aldolase, class II: fba.
(9) From the product of step 7: D-Erythrose 4-phosphate + D-Fructose 6-phosphate <=> Sedoheptulose 7-phosphate + D-Glyceraldehyde 3-phosphate. Reaction R08575 (tal), as in step 7 of module M00004.
(10) From the product of step 8: Sedoheptulose 1,7-bisphosphate => Sedoheptulose 7-phosphate. Reaction R01845. No gene is listed for this step.
(11) Sedoheptulose 7-phosphate + D-Glyceraldehyde 3-phosphate <=> D-Ribose 5-phosphate + D-Xylulose 5-phosphate. Reaction R01641 (tkt), as in step 6 of module M00004.
(12) D-Ribose 5-phosphate <=> D-Ribulose 5-phosphate. Reaction R01056 (rpiB), as in step 5 of module M00004.
(13) From the product of step 11: D-Xylulose 5-phosphate <=> D-Ribulose 5-phosphate. Reaction R01529 (rpe), as in step 4 of module M00004.
(14) D-Ribulose 5-phosphate => D-Ribulose 1,5-bisphosphate. Reaction R01523. No gene is listed for this step.

## Further reactions
* Acetyl-CoA => Malonyl-CoA. ATP + Acetyl-CoA + HCO3- <=> ADP + Orthophosphate + Malonyl-CoA (R00742, EC 6.4.1.2). Catalysed by acetyl-CoA/propionyl-CoA/long-chain acyl-CoA carboxylase, biotin carboxylase, biotin carboxyl carrier protein: accC (CATRI_02425), accA1 (CATRI_02705).
* Propanoyl-CoA => (S)-Methylmalonyl-CoA. ATP + Propanoyl-CoA + HCO3- <=> ADP + Orthophosphate + (S)-Methylmalonyl-CoA (R01859, EC 6.4.1.3). Catalysed by acetyl-CoA/propionyl-CoA/long-chain acyl-CoA carboxylase, biotin carboxylase, biotin carboxyl carrier protein: accC, accA1; propionyl-CoA/long-chain acyl-CoA carboxylase carboxyl transferase subunit: accD1 (CATRI_02740), accD2 (CATRI_02745); acyl-CoA carboxylase epsilon subunit: CATRI_02735.
* Acetoacetyl-CoA <=> Acetyl-CoA. 2 Acetyl-CoA <=> CoA + Acetoacetyl-CoA (R00238, EC 2.3.1.9). Catalysed by acetyl-CoA C-acetyltransferase: thlA (CATRI_00325), CATRI_09760.
* Phosphoenolpyruvate => Oxaloacetate. Orthophosphate + Oxaloacetate <=> H2O + Phosphoenolpyruvate + CO2 (R00345, EC 4.1.1.31). Catalysed by phosphoenolpyruvate carboxylase: ppc (CATRI_06885).
* Pyruvate => Oxaloacetate. ATP + Pyruvate + HCO3- <=> ADP + Orthophosphate + Oxaloacetate (R00344, EC 6.4.1.1). Catalysed by pyruvate carboxylase: cfiB (CATRI_02685).
* Hydrogen peroxide => Oxygen. 2 Hydrogen peroxide <=> Oxygen + 2 H2O (R00009, EC 1.11.1.6). Catalysed by catalase: katA (CATRI_01105).
* Glycine => L-Serine. 5,10-Methylenetetrahydrofolate + Glycine + H2O <=> Tetrahydrofolate + L-Serine (R00945, EC 2.1.2.1). Catalysed by glycine hydroxymethyltransferase: glyA1 (CATRI_04175).
* (S)-Malate <=> Pyruvate. (S)-Malate + NAD+ <=> Pyruvate + CO2 + NADH + H+ (R00214, EC 1.1.1.38). Catalysed by malate dehydrogenase (oxaloacetate-decarboxylating): CATRI_03395.
* Formate + Tetrahydrofolate => 10-Formyltetrahydrofolate. Tetrahydrofolate + Formate + ATP <=> ADP + Orthophosphate + 10-Formyltetrahydrofolate (R00943, EC 6.3.4.3). Catalysed by formate--tetrahydrofolate ligase: fhs (CATRI_06585).
* 10-Formyltetrahydrofolate => 5,10-Methenyltetrahydrofolate. 5,10-Methenyltetrahydrofolate + H2O <=> 10-Formyltetrahydrofolate + H+ (R01655, EC 3.5.4.9). Catalysed by methylenetetrahydrofolate dehydrogenase (NADP+) / methenyltetrahydrofolate cyclohydrolase: folD (CATRI_02525).
* 5,10-Methenyltetrahydrofolate => 5,10-Methylenetetrahydrofolate. 5,10-Methylenetetrahydrofolate + NADP+ <=> 5,10-Methenyltetrahydrofolate + NADPH (R01220, EC 1.5.1.5). Catalysed by methylenetetrahydrofolate dehydrogenase (NADP+) / methenyltetrahydrofolate cyclohydrolase: folD.
* 5,10-Methylenetetrahydrofolate => 5-Methyltetrahydrofolate. 5-Methyltetrahydrofolate + NAD+ <=> 5,10-Methylenetetrahydrofolate + NADH + H+ (R07168, EC 1.5.1.54). Catalysed by methylenetetrahydrofolate reductase (NADH): metF (CATRI_00210).
* D-Ribose 5-phosphate <=> 5-Phospho-alpha-D-ribose 1-diphosphate. ATP + D-Ribose 5-phosphate <=> AMP + 5-Phospho-alpha-D-ribose 1-diphosphate (R01049, EC 2.7.6.1). Catalysed by ribose-phosphate pyrophosphokinase: prs (CATRI_03980).
* 2-Oxoglutarate <=> L-Glutamate. L-Glutamate + NADP+ + H2O <=> 2-Oxoglutarate + Ammonia + NADPH + H+ (R00248, EC 1.4.1.3). Catalysed by glutamate dehydrogenase (NAD(P)+): gdhA1 (CATRI_03905).
* Pyruvate => Acetyl-CoA. Pyruvate + CoA + NAD+ <=> Acetyl-CoA + CO2 + NADH + H+ (R00209, EC 1.2.1.104). Catalysed by pyruvate dehydrogenase E1 component: aceE (CATRI_09150); dihydrolipoyl dehydrogenase: lpd; pyruvate dehydrogenase E2 component (dihydrolipoyllysine-residue acetyltransferase): aceF (CATRI_08915).
* (S)-3-Hydroxybutanoyl-CoA <=> Acetoacetyl-CoA. (S)-3-Hydroxybutanoyl-CoA + NADP+ <=> Acetoacetyl-CoA + NADPH + H+ (R01976, EC 1.1.1.157). Catalysed by 3-hydroxybutyryl-CoA dehydrogenase: mmgB (CATRI_12900).
* 2-Oxoglutarate => Succinyl-CoA. 2-Oxoglutarate + CoA + NAD+ <=> Succinyl-CoA + CO2 + NADH + H+ (R08549, EC 1.2.1.105). Catalysed by dihydrolipoyl dehydrogenase: lpd; multifunctional 2-oxoglutarate metabolism enzyme: odhA.
* alpha-D-Glucose 6-phosphate <=> beta-D-Fructose 6-phosphate (R02740, EC 5.3.1.9). Catalysed by glucose-6-phosphate isomerase: pgi.
* L-Serine => Ammonia + Pyruvate. L-Serine <=> Pyruvate + Ammonia (R00220, EC 4.3.1.17, 4.3.1.19). Catalysed by L-serine dehydratase: sdaB (CATRI_07160); threonine dehydratase: ilvA (CATRI_08585).
* Formate => CO2. Formate + NAD+ <=> H+ + CO2 + NADH (R00519, EC 1.17.1.9). Catalysed by formate dehydrogenase major subunit: fdhA1 (CATRI_04440), fdhA2 (CATRI_04445); formate dehydrogenase iron-sulfur subunit: fdnH (CATRI_04450).

## Modules complete in this genome
* Serine biosynthesis, glycerate-3P => serine (M00020)
* Cysteine biosynthesis, serine => cysteine (M00021)
* Citrate cycle, first carbon oxidation, oxaloacetate => 2-oxoglutarate (M00010)
* Citrate cycle, second carbon oxidation, 2-oxoglutarate => oxaloacetate (M00011)
* Glyoxylate cycle (M00012)
* Glycolysis, core module involving three-carbon compounds (M00002)
* Pentose phosphate pathway (Pentose phosphate cycle) (M00004)
* PRPP biosynthesis, ribose-5P => PRPP (M00005)
* Pentose phosphate pathway, oxidative phase, glucose-6P => ribulose-5P (M00006)
* Glycolysis (Embden-Meyerhof pathway), glucose => pyruvate (M00001)
* Pentose phosphate pathway, non-oxidative phase, fructose-6P => ribose-5P (M00007)
* Citrate cycle (TCA cycle, Krebs cycle) (M00009)
* Glycine cleavage system (M00621)
* Phosphate acetyltransferase-acetate kinase pathway, acetyl-CoA => acetate (M00579)
* CAM (Crassulacean acid metabolism), dark (M00168)
* Pyruvate oxidation, pyruvate => acetyl-CoA (M00307)
* Methylcitrate cycle (M00982)
